Zeatin biosynthesis in Vibrio mimicus CAIM 602
Subsystem of AGORA2 Vibrio mimicus CAIM 602, a genome-scale metabolic model of Vibrio mimicus CAIM 602, version 2.01. It holds 3 reactions and 4 genes.

1. 2-Isopentenyl-diphosphate:ATP delta2-isopentenyltransferase (2IPDPIPT)
   ATP + Dimethylallyl diphosphate + proton <=> Isopentenyladenosine-5-triphosphate + Diphosphate  (cytosol)
   Genes: folP [WP_005526914.1] or D908_RS02725

2. O-Acetyl-L-serine acetate-lyase (adding N6-substituted adenine) (ASAL)
   O-Acetyl-L-serine + trans-Zeatin <=> Acetate + proton + Lupinate  (cytosol)
   Genes: DYA86_RS03860 [WP_001128800.1] or aroG [WP_000487854.1]

3. 2-Isopentenyl-diphosphate:ADP delta2-isopentenyltransferase (IPDPIPT)
   ADP + Dimethylallyl diphosphate + proton <=> Isopnetenyladenosine-5-diphosphate + Diphosphate  (cytosol)
   Genes: folP [WP_005526914.1] or D908_RS02725

Genes: folP, D908_RS02725, DYA86_RS03860, aroG